Cardiolipin Biosynthesis CL(i-12:0/15:0/18:0/21:0) (SMP0232367)

Organism: Homo sapiens
Category: Metabolite Pathway / Metabolic

Description:
Cardiolipin (CL) is an important component of the inner mitochondrial membrane where it constitutes about 20% of the total lipid composition. It is essential for the optimal function of numerous enzymes that are involved in mitochondrial energy metabolism (Wikipedia). Cardiolipin biosynthesis occurs mainly in the mitochondria, but there also exists an alternative synthesis route for CDP-diacylglycerol that takes place in the endoplasmic reticulum. This second route may supplement this pathway. All membrane-localized enzymes are coloured dark green in the image. First, dihydroxyacetone phosphate (or glycerone phosphate) from glycolysis is used by the cytosolic enzyme glycerol-3-phosphate dehydrogenase [NAD(+)] to synthesize sn-glycerol 3-phosphate. Second, the mitochondrial outer membrane enzyme glycerol-3-phosphate acyltransferase esterifies an acyl-group to the sn-1 position of sn-glycerol 3-phosphate to form 1-acyl-sn-glycerol 3-phosphate (lysophosphatidic acid or LPA). Third, the enzyme 1-acyl-sn-glycerol-3-phosphate acyltransferase converts LPA into phosphatidic acid (PA or 1,2-diacyl-sn-glycerol 3-phosphate) by esterifying an acyl-group to the sn-2 position of the glycerol backbone. PA is then transferred to the inner mitochondrial membrane to continue cardiolipin synthesis. Fourth, magnesium-dependent phosphatidate cytidylyltransferase catalyzes the conversion of PA into CDP-diacylglycerol. Fifth, CDP-diacylglycerol--glycerol-3-phosphate 3-phosphatidyltransferase synthesizes phosphatidylglycerophosphate (PGP). Sixth, phosphatidylglycerophosphatase and protein-tyrosine phosphatase dephosphorylates PGP to form phosphatidylglycerol (PG). Last, cardiolipin synthase catalyzes the synthesis of cardiolipin by transferring a phosphatidyl group from a second CDP-diacylglycerol to PG. It requires a divalent metal cation cofactor.

Proteins:
Glycerol-3-phosphate dehydrogenase [NAD(+)], cytoplasmic (GPD1, P21695); 1-Acyl-sn-glycerol-3-phosphate acyltransferase epsilon (AGPAT5, Q9NUQ2); Phosphatidate cytidylyltransferase 2 (CDS2, O95674); CDP-diacylglycerol--glycerol-3-phosphate 3-phosphatidyltransferase, mitochondrial (PGS1, Q32NB8); Phosphatidylglycerophosphatase and protein-tyrosine phosphatase 1 (PTPMT1, Q8WUK0); Cardiolipin synthase (CRLS1, Q9UJA2); Glycerol-3-phosphate acyltransferase

Genes in the diagram:
GPAM

Metabolites:
Coenzyme A; Cytidine monophosphate; Cytidine triphosphate; Dihydroxyacetone phosphate; Glycerol 3-phosphate; Hydrogen Ion; Isododecanoyl-CoA; LysoPA(i-12:0/0:0); NAD; NADH; Pentadecanoyl-CoA; PG(16:0/16:0); Phosphate; Pyrophosphate; Water

Reactions among these elements:
1. Dihydroxyacetone phosphate + NADH => Glycerol 3-phosphate + NAD; catalyst: Glycerol-3-phosphate dehydrogenase [NAD(+)], cytoplasmic (GPD1)
2. Isododecanoyl-CoA + Glycerol 3-phosphate => Coenzyme A + LysoPA(i-12:0/0:0); catalyst: Glycerol-3-phosphate acyltransferase (GPAM)

References:
PMID 16678169, PMID 21173190, PMID 22409430, PMID 18238778, PMID 16460752, PMID 24549054, PMID 7772607, PMID 14702039, PMID 17974005